Cardiolipin Biosynthesis CL(22:5(4Z,7Z,10Z,13Z,16Z)/18:1(11Z)/22:5(7Z,10Z,13Z,16Z,19Z)/22:5(7Z,10Z,13Z,16Z,19Z)) (SMP0095376, PW096397)

Organism: Rattus norvegicus
Category: Metabolic

Reactions
1. NADH + Dihydroxyacetone phosphate + Hydrogen Ion => NAD + Glycerol 3-phosphate; catalyst: Glycerol-3-phosphate dehydrogenase [NAD(+)], cytoplasmic (Gpd1l)
2. Osbondoyl-CoA + Glycerol 3-phosphate => Coenzyme A + LPA(22:5(4Z,7Z,10Z,13Z,16Z)/0:0); catalyst: Glycerol-3-phosphate acyltransferase 2, mitochondrial (Gpat2)
3. LPA(22:5(4Z,7Z,10Z,13Z,16Z)/0:0) + cis-Vaccenoyl-CoA => Coenzyme A + PA(22:5(4Z,7Z,10Z,13Z,16Z)/18:1(11Z)); catalyst: 1-acylglycerol-3-phosphate O-acyltransferase 1
4. Transport: PA(22:5(4Z,7Z,10Z,13Z,16Z)/18:1(11Z)) [Mitochondrial Outer Membrane] => PA(22:5(4Z,7Z,10Z,13Z,16Z)/18:1(11Z)) [Mitochondrial Inner Membrane]
5. Cytidine triphosphate + PA(22:5(4Z,7Z,10Z,13Z,16Z)/18:1(11Z)) => CDP-DG(22:5(4Z,7Z,10Z,13Z,16Z)/18:1(11Z)) + Pyrophosphate; catalyst: Phosphatidate cytidylyltransferase (Cds2); EC 2.7.7.41
6. CDP-DG(22:5(4Z,7Z,10Z,13Z,16Z)/18:1(11Z)) + Glycerol 3-phosphate => Cytidine monophosphate + PGP(22:5(4Z,7Z,10Z,13Z,16Z)/18:1(11Z)); catalyst: CDP-diacylglycerol--glycerol-3-phosphate 3-phosphatidyltransferase (Pgs1); EC 2.7.8.5
7. Water + PGP(22:5(4Z,7Z,10Z,13Z,16Z)/18:1(11Z)) => PG(22:5(4Z,7Z,10Z,13Z,16Z)/18:1(11Z)) + Phosphate; catalyst: Phosphatidylglycerophosphatase and protein-tyrosine phosphatase 1 (Ptpmt1)
8. PG(22:5(4Z,7Z,10Z,13Z,16Z)/18:1(11Z)) + CDP-DG(22:5(7Z,10Z,13Z,16Z,19Z)/22:5(7Z,10Z,13Z,16Z,19Z)) => Cytidine monophosphate + CL(22:5(4Z,7Z,10Z,13Z,16Z)/18:1(11Z)/22:5(7Z,10Z,13Z,16Z,19Z)/22:5(7Z,10Z,13Z,16Z,19Z)); catalyst: Cardiolipin synthase (CMP-forming) (Crls1)

Linked pathways
Glycolysis via Dihydroxyacetone phosphate

Proteins
Phosphatidate cytidylyltransferase (Cds2, G3V8W2); Phosphatidylglycerophosphatase and protein-tyrosine phosphatase 1 (Ptpmt1, G3V7B6); CDP-diacylglycerol--glycerol-3-phosphate 3-phosphatidyltransferase (Pgs1, D4A5W8); Cardiolipin synthase (CMP-forming) (Crls1, Q5U2V5); Glycerol-3-phosphate dehydrogenase [NAD(+)] (Gpd1l, D3ZAP9); Glycerol-3-phosphate acyltransferase 2, mitochondrial (Gpat2, D3ZI76); 1-acylglycerol-3-phosphate O-acyltransferase 1

Metabolites
CDP-DG(22:5(4Z,7Z,10Z,13Z,16Z)/18:1(11Z)); CDP-DG(22:5(7Z,10Z,13Z,16Z,19Z)/22:5(7Z,10Z,13Z,16Z,19Z)); CL(22:5(4Z,7Z,10Z,13Z,16Z)/18:1(11Z)/22:5(7Z,10Z,13Z,16Z,19Z)/22:5(7Z,10Z,13Z,16Z,19Z)); Coenzyme A; Cytidine monophosphate; Cytidine triphosphate; Dihydroxyacetone phosphate; Glycerol 3-phosphate; Hydrogen Ion; LPA(22:5(4Z,7Z,10Z,13Z,16Z)/0:0); NAD; NADH; Osbondoyl-CoA; PA(22:5(4Z,7Z,10Z,13Z,16Z)/18:1(11Z)); PG(22:5(4Z,7Z,10Z,13Z,16Z)/18:1(11Z)); PGP(22:5(4Z,7Z,10Z,13Z,16Z)/18:1(11Z)); Phosphate; Pyrophosphate; Water; cis-Vaccenoyl-CoA

Summary
Cardiolipin (CL) is an important component of the inner mitochondrial membrane where it constitutes about 20% of the total lipid composition. It is essential for the optimal function of numerous enzymes that are involved in mitochondrial energy metabolism (Wikipedia). Cardiolipin biosynthesis occurs mainly in the mitochondria, but there also exists an alternative synthesis route for CDP-diacylglycerol that takes place in the endoplasmic reticulum. This second route may supplement this pathway. All membrane-localized enzymes are coloured dark green in the image. First, dihydroxyacetone phosphate (or glycerone phosphate) from glycolysis is used by the cytosolic enzyme glycerol-3-phosphate dehydrogenase [NAD(+)] to synthesize sn-glycerol 3-phosphate. Second, the mitochondrial outer membrane enzyme glycerol-3-phosphate acyltransferase esterifies an acyl-group to the sn-1 position of sn-glycerol 3-phosphate to form 1-acyl-sn-glycerol 3-phosphate (lysophosphatidic acid or LPA). Third, the enzyme 1-acyl-sn-glycerol-3-phosphate acyltransferase converts LPA into phosphatidic acid (PA or 1,2-diacyl-sn-glycerol 3-phosphate) by esterifying an acyl-group to the sn-2 position of the glycerol backbone. PA is then transferred to the inner mitochondrial membrane to continue cardiolipin synthesis. Fourth, magnesium-dependent phosphatidate cytidylyltransferase catalyzes the conversion of PA into CDP-diacylglycerol. Fifth, CDP-diacylglycerol--glycerol-3-phosphate 3-phosphatidyltransferase synthesizes phosphatidylglycerophosphate (PGP). Sixth, phosphatidylglycerophosphatase and protein-tyrosine phosphatase dephosphorylates PGP to form phosphatidylglycerol (PG). Last, cardiolipin synthase catalyzes the synthesis of cardiolipin by transferring a phosphatidyl group from a second CDP-diacylglycerol to PG. It requires a divalent metal cation cofactor.